Biotin metabolism in Acinetobacter baumannii AB 1594 8
Subsystem of AGORA2 Acinetobacter baumannii AB 1594 8, a genome-scale metabolic model of Acinetobacter baumannii AB 1594 8, version 2.01. It holds 15 reactions and 7 genes.

- L-alanine + H+ + Pimeloyl-CoA <-> 8-Amino-7-oxononanoate + CO2 + CoA in the cytosol. 8-amino-7-oxononanoate synthase (EC 2.3.1.47), no gene assigned. MetaNetX MNXR733.
- 8-Amino-7-oxononanoate + S-Adenosyl-L-methionine <-> S-Adenosyl-4-methylthio-2-oxobutanoate + 7,8-Diaminononanoate in the cytosol. adenosylmethionine-8-amino-7-oxononanoate transaminase (EC 2.6.1.62), encoded by 1221247.3.1112.peg. MetaNetX MNXR700.
- ATP + CO2 + 7,8-Diaminononanoate -> ADP + Dethiobiotin + 3 H+ + phosphate in the cytosol. dethiobiotin synthase (EC 6.3.3.3), encoded by 1221247.3.1109.peg. MetaNetX MNXR1455.
- S-Adenosyl-L-methionine + Dethiobiotin + Sulfur -> Biotin + 5-Deoxyadenosine + H+ + L-methionine in the cytosol. Biotin synthase (EC 2.8.1.6), encoded by 1221247.3.2327.peg. MetaNetX MNXR81823.
- Holocarboxylase (biotin covalent bound to Lys residue of apoC) + ATP + Bicarbonate -> ADP + Carboxybiotin-carboxyl-carrier protein + H+ + phosphate in the cytosol. biotin-carboxyl-carrier-protein:carbon-dioxide ligase (ADP-forming), encoded by (B743_RS0107420 or B743_RS0113840) and unknown genes and (B743_RS0107425 or B743_RS0113840).
- S-Adenosyl-L-methionine + Malonyl-CoA -> S-Adenosyl-L-homocysteine + Malonyl-CoA methyl ester in the cytosol. Malonyl-CoA methyltransferase BioC (EC 2.1.1.197), no gene assigned.
- H+ + Malonyl-[acyl-carrier protein] + Malonyl-CoA methyl ester -> 3-ketoglutaryl-ACP methyl ester + CO2 + CoA in the cytosol. Malonyl-CoA condensation catalyzed by FabH, no gene assigned.
- 3-ketoglutaryl-ACP methyl ester + H+ + NADPH -> 3-hydroxyglutaryl-ACP methyl ester + NADP+ in the cytosol. 3-ketoacyl-ACP-reductase (FabG), no gene assigned.
- 3-hydroxyglutaryl-ACP methyl ester -> Enoylglutaryl-ACP methyl ester + H2O in the cytosol. 3-hydroxyacyl-ACP-dehydratase (FabZ), no gene assigned.
- Enoylglutaryl-ACP methyl ester + H+ + NADPH -> Glutaryl-ACP methyl ester + NADP+ in the cytosol. Enoyl-ACP-reductase (FabI), no gene assigned.
- Glutaryl-ACP methyl ester + H+ + Malonyl-[acyl-carrier protein] -> 3-ketopimeloyl-ACP methyl ester + acyl carrier protein + CO2 in the cytosol. Glutaryl-ACP condensation catalyzed by FabB or FabF, no gene assigned.
- 3-ketopimeloyl-ACP methyl ester + H+ + NADPH -> 3-hydroxypimeloyl-ACP methyl ester + NADP+ in the cytosol. 3-ketoacyl-ACP-reductase (FabG), no gene assigned.
- 3-hydroxypimeloyl-ACP methyl ester -> Enoylpimeloyl-ACP methyl ester + H2O in the cytosol. 3-hydroxyacyl-ACP-dehydratase (FabZ), no gene assigned.
- Enoylpimeloyl-ACP methyl ester + H+ + NADPH -> NADP+ + Pimeloyl-ACP methyl ester in the cytosol. Enoyl-ACP-reductase (FabI), no gene assigned.
- H2O + Pimeloyl-ACP methyl ester -> H+ + methanol + Pimeloyl-ACP in the cytosol. Cleavage of ester from pimeloyl-ACP methyl ester (BioH) (EC 3.1.1.85), encoded by 1221247.3.1113_6.peg.

Genes: 1221247.3.1112.peg, B743_RS0107420, B743_RS0113840, B743_RS0107425, 1221247.3.2327.peg, 1221247.3.1109.peg, 1221247.3.1113_6.peg